SoFBA (taritkonuntakiet/dphil-fba-models): starch degradation
Organism: an organism or community that the file does not name
4 reactions and 17 genes.

1. RXN-1827:NIL (RXN_1827_p_day), EC 3.2.1.2
   2 STARCH + WATER => MALTOSE  (compartment p)
   Genes: (SOLYC08G077530.2) or (SOLYC07G052690.2) or (SOLYC01G094580.2) or (SOLYC01G067660.2) or (SOLYC08G082810.2) or (SOLYC08G005780.2) or (SOLYC09G091030.2) or (SOLYC08G007130.2)

2. RXN-2141:NIL (RXN_2141_p_day), EC 3.2.1.20
   MALTOSE + WATER => 2 GLC  (compartment p)
   Genes: (SOLYC05G009470.2) or (SOLYC04G049070.2) or (SOLYC05G015220.2) or (SOLYC08G075530.2) or (SOLYC04G007160.1) or (SOLYC04G009630.2) or (SOLYC02G069670.2) or (SOLYC04G007150.2) or (SOLYC03G094020.2)

3. RXN-1827:NIL (RXN_1827_p_night), EC 3.2.1.2
   WATER + 2 STARCH => MALTOSE  (compartment p)
   Genes: (SOLYC08G077530.2) or (SOLYC07G052690.2) or (SOLYC01G094580.2) or (SOLYC01G067660.2) or (SOLYC08G082810.2) or (SOLYC08G005780.2) or (SOLYC09G091030.2) or (SOLYC08G007130.2)

4. RXN-2141:NIL (RXN_2141_p_night), EC 3.2.1.20
   WATER + MALTOSE => 2 GLC  (compartment p)
   Genes: (SOLYC05G009470.2) or (SOLYC04G049070.2) or (SOLYC05G015220.2) or (SOLYC08G075530.2) or (SOLYC04G007160.1) or (SOLYC04G009630.2) or (SOLYC02G069670.2) or (SOLYC04G007150.2) or (SOLYC03G094020.2)

Genes: SOLYC08G077530.2, SOLYC07G052690.2, SOLYC01G094580.2, SOLYC01G067660.2, SOLYC08G082810.2, SOLYC08G005780.2, SOLYC09G091030.2, SOLYC08G007130.2, SOLYC05G009470.2, SOLYC04G049070.2, SOLYC05G015220.2, SOLYC08G075530.2, SOLYC04G007160.1, SOLYC04G009630.2, SOLYC02G069670.2, SOLYC04G007150.2, SOLYC03G094020.2